One subsystem of Pseudomonas_aeruginosa_X78812_SEED_model (liaochen1988/Source_code_for_Pseudomonas_Metabolomics_Paper), a genome-scale metabolic model of Pseudomonas aeruginosa: 10 reactions and 14 genes.
The model file names no subsystems; reactions are grouped by the subsystem or pathway that their identifiers have in BiGG, VMH, KEGG or MetaCyc, so a group may be only a fragment of its pathway.

1. (S)-3-Hydroxybutanoyl-CoA:NADP+ oxidoreductase, EC 1.1.1.157
   NADP + (S)-3-Hydroxybutyryl-CoA ⇌ NADPH + H+ + Acetoacetyl-CoA  (cytosol_0)
   Genes: fig|287.6638.peg.3533 or fig|287.6638.peg.3533

2. benzoate 1,2-dioxygenase, EC 1.14.12.10
   NADH + O2 + H+ + Benzoate → NAD + cis-1,2-dihydroxybenzoate  (cytosol_0)
   Genes: fig|287.6638.peg.2553 or (fig|287.6638.peg.2558 or fig|287.6638.peg.2552)

3. 1R 6S 1 6 dihydroxycyclohexa 2 4 diene 1 carboxylate NAD oxidoreductase decarboxylating, EC 1.3.1.25
   NAD + cis-1,2-dihydroxybenzoate → NADH + CO2 + Catechol  (cytosol_0)
   Genes: fig|287.6638.peg.2555

4. Catechol:oxygen 1,2-oxidoreductase(decyclizing), EC 1.13.11.1
   O2 + Catechol → 2 H+ + cis,cis-Muconate  (cytosol_0)
   Genes: fig|287.6638.peg.2564 or fig|287.6638.peg.2564

5. Protocatechuate:oxygen 3,4-oxidoreductase (decyclizing), EC 1.13.11.3
   O2 + Protocatechuate → 2 H+ + 3-Carboxy-cis,cis-muconate  (cytosol_0)
   Genes: fig|287.6638.peg.173 or fig|287.6638.peg.172

6. 2-Carboxy-2,5-dihydro-5-oxofuran-2-acetate lyase (decyclizing), EC 5.5.1.2
   4-Carboxymuconolactone ⇌ H+ + 3-Carboxy-cis,cis-muconate  (cytosol_0)
   Genes: fig|287.6638.peg.248

7. rxn03871, EC 3.1.2.-
   H2O + 2-Oxocyclohexane-1-carbonyl-CoA ⇌ 2 H+ + Pimeloyl-CoA  (cytosol_0)
   Genes: fig|287.6638.peg.1390

8. 4-Carboxymuconolactone carboxy-lyase, EC 4.1.1.44
   H+ + 4-Carboxymuconolactone → CO2 + 3-oxoadipate-enol-lactone  (cytosol_0)
   Genes: fig|287.6638.peg.4755 or fig|287.6638.peg.250

9. 4-Carboxymethylbut-3-en-4-olide enol-lactonohydrolase, EC 3.1.1.24
   H2O + 3-oxoadipate-enol-lactone → H+ + 3-Oxoadipate  (cytosol_0)
   Genes: fig|287.6638.peg.249 or fig|287.6638.peg.513

10. rxn03898, EC 1.14.12.10
   NADPH + O2 + H+ + Benzoate → NADP + cis-1,2-dihydroxybenzoate  (cytosol_0)
   Genes: fig|287.6638.peg.2553 or (fig|287.6638.peg.2552 or fig|287.6638.peg.2558)

Genes: fig|287.6638.peg.3533, fig|287.6638.peg.2555, fig|287.6638.peg.2564, fig|287.6638.peg.2553, fig|287.6638.peg.2558, fig|287.6638.peg.2552, fig|287.6638.peg.173, fig|287.6638.peg.172, fig|287.6638.peg.1390, fig|287.6638.peg.4755, fig|287.6638.peg.250, fig|287.6638.peg.248, fig|287.6638.peg.249, fig|287.6638.peg.513

Subsystem: Benzoate degradation